Phenylpropanoid biosynthesis in Slackia heliotrinireducens (strain ATCC 29202 / DSM 20476 / NCTC 11029 / RHS 1)
Subsystem of Path2Models BMID000000140589, a genome-scale metabolic model of Slackia heliotrinireducens (strain ATCC 29202 / DSM 20476 / NCTC 11029 / RHS 1). It holds 1 reaction and 1 gene.
The model assigns no subsystems; reactions are grouped by the KEGG pathway of their KEGG reaction, so a group may be only a fragment of its pathway. Arrows are two-way because the pipeline did not curate directions.

reaction | equation | compartment | EC | gene rule | PMID
MNXR942_i: beta-D-Glucosyl-2-coumarinate glucohydrolase | H2O + cis-beta-D-glucosyl-2-hydroxycinnamate <=> cis-2-coumarate + D-glucopyranose | intracellular | 3.2.1.21 | Shel_17700 | -